One subsystem of Phycisphaera-mikurensis (paromita98/RECONSTRUCTION-OF-GENOME-SCALE-METABOLIC-MODEL), a genome-scale metabolic model of Phycisphaera mikurensis: 7 reactions and 1 gene.

reaction | equation | compartment | EC | gene rule | PMID
L-Cysteine hydrogen-sulfide-lyase (deaminating; pyruvate-forming) | H2O + L-Cysteine → Pyruvate + H+ + NH3 + H2S | cytosol | 4.4.1.1, 4.2.1.15 | NC_017080_1_2502710_2501427 | -
L-Cystine L-Cysteine-lyase (deaminating) | H2O + L-Cystine ⇌ Pyruvate + NH3 + Thiocysteine | cytosol | 4.4.1.1, 4.2.1.15 | NC_017080_1_2502710_2501427 | -
Cystathionine L-homocysteine-lyase (deaminating) | H2O + Cystathionine → Pyruvate + NH3 + Homocysteine | cytosol | 4.4.1.13, 4.4.1.6, 4.4.1.8 | - | -
Selenocystathionine L-homocysteine-lyase (deaminating) | H2O + Selenocystathionine → Pyruvate + NH3 + Selenohomocysteine | cytosol | 4.4.1.13, 4.4.1.6, 4.4.1.8 | - | -
S-Alkyl-L-cysteine alkylthiol-lyase (deaminating) | H+ + H2O + S-Alkyl-L-cysteine → Pyruvate + NH3 + Alkyl thiol | cytosol | 4.4.1.13, 4.4.1.6, 4.4.1.8 | - | -
RS-CH2-CH(NH3+)COO- thiol-lyase (deaminating) | H+ + H2O + S-Aryl-L-cysteine → Pyruvate + NH3 + RSH | cytosol | 4.4.1.13, 4.4.1.6, 4.4.1.8 | - | -
L-cystathionine L-homocysteine-lyase (deaminating; pyruvate-forming) | H2O + (2R)-2-azaniumyl-4-{[(2R)-2-azaniumyl-2-carboxylatoethyl]sulfanyl}butanoate → Pyruvate + NH3 + Homocysteine | cytosol | 4.4.1.13, 4.4.1.6, 4.4.1.8 | - | -

Subsystem: glucosinolate biosynthesis from homomethionine